AGORA2 Enterococcus faecalis TX4244: Transport, extracellular (part 2 of 2)
Organism: Enterococcus faecalis TX4244
175 reactions and 184 genes.

80. Glycyl-L-phenylalanine transport via ABC system
   ATP [cytosol] + Glycylphenylalanine [extracellular space] + H2O [cytosol] => ADP [cytosol] + Glycylphenylalanine [cytosol] + H+ [cytosol] + phosphate [cytosol]
   Genes: (HMPREF9497_RS16025 or HMPREF9497_RS08260) or (HMPREF9497_RS16035 or HMPREF9497_RS08250) or (HMPREF9497_RS08255 or HMPREF9497_RS16020) or (HMPREF9497_RS11710 or HMPREF9497_RS03535 or HMPREF9497_RS16195 or HMPREF9497_RS04160 or HMPREF9497_RS05900 or HMPREF9497_RS06935 or HMPREF9497_RS10390 or HMPREF9497_RS16125 or HMPREF9497_RS08235 or HMPREF9497_RS16040)

81. Glycyl-L-proline transport via ABC system
   ATP [cytosol] + Glycylproline [extracellular space] + H2O [cytosol] => ADP [cytosol] + Glycylproline [cytosol] + H+ [cytosol] + phosphate [cytosol]
   Genes: (HMPREF9497_RS16025 or HMPREF9497_RS08260) or (HMPREF9497_RS08250 or HMPREF9497_RS16035) or (HMPREF9497_RS08255 or HMPREF9497_RS16020) or (HMPREF9497_RS16040 or HMPREF9497_RS08235 or HMPREF9497_RS06935 or HMPREF9497_RS10390 or HMPREF9497_RS16125 or HMPREF9497_RS05900 or HMPREF9497_RS16195 or HMPREF9497_RS04160 or HMPREF9497_RS03535 or HMPREF9497_RS11710)

82. Glycyl-L-tyrosine transport via ABC system
   ATP [cytosol] + Glycyl-L-tyrosine [extracellular space] + H2O [cytosol] => ADP [cytosol] + Glycyl-L-tyrosine [cytosol] + H+ [cytosol] + phosphate [cytosol]
   Genes: (HMPREF9497_RS08260 or HMPREF9497_RS16025) or (HMPREF9497_RS16035 or HMPREF9497_RS08250) or (HMPREF9497_RS16020 or HMPREF9497_RS08255) or (HMPREF9497_RS03535 or HMPREF9497_RS11710 or HMPREF9497_RS05900 or HMPREF9497_RS16195 or HMPREF9497_RS04160 or HMPREF9497_RS06935 or HMPREF9497_RS10390 or HMPREF9497_RS16125 or HMPREF9497_RS16040 or HMPREF9497_RS08235)

83. Glycine Reversible Transport via Proton Symport
   Glycine [extracellular space] + H+ [extracellular space] <=> Glycine [cytosol] + H+ [cytosol]
   Genes: 749494.3.589_7.peg

84. guanine transport in via proton symport
   Guanine [extracellular space] + H+ [extracellular space] => Guanine [cytosol] + H+ [cytosol]

85. H2O Transport via Diffusion
   H2O [extracellular space] <=> H2O [cytosol]

86. Heme transport via ABC system, EC 3.6.3.41
   ATP [cytosol] + H2O [cytosol] + Protoheme [extracellular space] => ADP [cytosol] + H+ [cytosol] + Protoheme [cytosol] + phosphate [cytosol]

87. Mercury (Hg+2) ABC transporter
   ATP [cytosol] + H2O [cytosol] + Hg2+ [cytosol] => ADP [cytosol] + H+ [cytosol] + Hg2+ [extracellular space] + phosphate [cytosol]
   Genes: HMPREF9497_RS07880 or HMPREF9497_RS08085 or HMPREF9497_RS14680 or HMPREF9497_RS05445 or HMPREF9497_RS10185

88. L-histidine reversible transport via proton symport
   H+ [extracellular space] + L-histidine [extracellular space] <=> H+ [cytosol] + L-histidine [cytosol]

89. Hydroxymethylpyrimidine transport via ABC
   4-Amino-5-hydroxymethyl-2-methylpyrimidine [extracellular space] + ATP [cytosol] + H2O [cytosol] => 4-Amino-5-hydroxymethyl-2-methylpyrimidine [cytosol] + ADP [cytosol] + H+ [cytosol] + phosphate [cytosol]
   Genes: 749494.3.543_28.peg or 749494.3.544_29.peg or 749494.3.545_26.peg

90. Hypoxanthine Transport
   Hypoxanthine [extracellular space] <=> Hypoxanthine [cytosol]
   Genes: HMPREF9497_RS04705 or HMPREF9497_RS08915

91. L-isoleucine reversible transport via proton symport
   H+ [extracellular space] + L-isoleucine [extracellular space] <=> H+ [cytosol] + L-isoleucine [cytosol]
   Genes: HMPREF9497_RS12715

92. Transport of L-Isoleucine  via Sodium Symport
   L-isoleucine [extracellular space] + Sodium [extracellular space] => L-isoleucine [cytosol] + Sodium [cytosol]
   Genes: 749494.3.1830_27.peg

93. Lactulose transport via proton symport
   H+ [extracellular space] + Lactulose [extracellular space] <=> H+ [cytosol] + Lactulose [cytosol]

94. lactose transport via ABC system (import)
   ATP [cytosol] + H2O [cytosol] + Lactose [extracellular space] => ADP [cytosol] + H+ [cytosol] + Lactose [cytosol] + phosphate [cytosol]

95. L-leucine reversible transport via proton symport
   H+ [extracellular space] + L-leucine [extracellular space] <=> H+ [cytosol] + L-leucine [cytosol]
   Genes: HMPREF9497_RS12715

96. Transport of L-Leucine via Sodium Symport
   L-leucine [extracellular space] + Sodium [extracellular space] => L-leucine [cytosol] + Sodium [cytosol]
   Genes: 749494.3.1830_27.peg

97. L-lysine reversible transport via proton symport
   H+ [extracellular space] + L-lysine [extracellular space] <=> H+ [cytosol] + L-lysine [cytosol]
   Genes: 749494.3.1826_27.peg or 749494.3.1827_25.peg

98. L-Lactate Reversible Transport via Proton Symport
   H+ [extracellular space] + L-lactate [extracellular space] <=> H+ [cytosol] + L-lactate [cytosol]

99. maltohexaose transport via ABC system
   ATP [cytosol] + H2O [cytosol] + Maltohexaose [extracellular space] => ADP [cytosol] + H+ [cytosol] + Maltohexaose [cytosol] + phosphate [cytosol]
   Genes: HMPREF9497_RS09910 or HMPREF9497_RS09905 or HMPREF9497_RS09915

100. Maltotriose transport via ABC system, EC 3.6.3
   ATP [cytosol] + H2O [cytosol] + maltotriose [extracellular space] => ADP [cytosol] + H+ [cytosol] + maltotriose [cytosol] + phosphate [cytosol]
   Genes: HMPREF9497_RS09915 and unknown gene and HMPREF9497_RS09910 and HMPREF9497_RS09905

101. maltose transport via ABC system, EC 3.6.3.19
   ATP [cytosol] + H2O [cytosol] + Maltose [extracellular space] => ADP [cytosol] + H+ [cytosol] + Maltose [cytosol] + phosphate [cytosol]
   Genes: (HMPREF9497_RS17005 and HMPREF9497_RS17010 and HMPREF9497_RS17000) or HMPREF9497_RS08390 or (HMPREF9497_RS09915 and HMPREF9497_RS09905 and HMPREF9497_RS09910)

102. maltose transport via PEP:Pyr PTS
   Maltose [extracellular space] + Phosphoenolpyruvate [cytosol] => Maltose 6-phosphate [cytosol] + Pyruvate [cytosol]
   Genes: (HMPREF9497_RS08485 or HMPREF9497_RS03690) and unknown gene and (HMPREF9497_RS08485 or HMPREF9497_RS03690) and HMPREF9497_RS13665

103. L-malate reversible transport via proton symport
   H+ [extracellular space] + L-malate [extracellular space] <=> H+ [cytosol] + L-malate [cytosol]

104. mannose transport via ABC transporter
   ATP [cytosol] + H2O [cytosol] + D-Mannose [extracellular space] => ADP [cytosol] + H+ [cytosol] + D-Mannose [cytosol] + phosphate [cytosol]

105. D-mannose transport via PEP:Pyr PTS
   D-Mannose [extracellular space] + Phosphoenolpyruvate [cytosol] => D-Mannose 6-phosphate [cytosol] + Pyruvate [cytosol]
   Genes: (HMPREF9497_RS12345 or HMPREF9497_RS03715 or HMPREF9497_RS15525) or (HMPREF9497_RS13665 and (HMPREF9497_RS15530 or HMPREF9497_RS03720 or HMPREF9497_RS12350) and unknown gene and (HMPREF9497_RS03730 or HMPREF9497_RS12355 or HMPREF9497_RS14190 or HMPREF9497_RS0103050 or HMPREF9497_RS03725) and (HMPREF9497_RS03725 or HMPREF9497_RS12360))

106. L-methionyl-L-alanine transport via ABC system
   ATP [cytosol] + H2O [cytosol] + L-methionyl-L-alanine [extracellular space] => ADP [cytosol] + H+ [cytosol] + L-methionyl-L-alanine [cytosol] + phosphate [cytosol]
   Genes: (HMPREF9497_RS08260 or HMPREF9497_RS16025) or (HMPREF9497_RS08250 or HMPREF9497_RS16035) or (HMPREF9497_RS16020 or HMPREF9497_RS08255) or (HMPREF9497_RS16195 or HMPREF9497_RS04160 or HMPREF9497_RS05900 or HMPREF9497_RS11710 or HMPREF9497_RS03535 or HMPREF9497_RS08235 or HMPREF9497_RS16040 or HMPREF9497_RS10390 or HMPREF9497_RS06935 or HMPREF9497_RS16125)

107. D-methionine transport via ABC system
   ATP [cytosol] + H2O [cytosol] + D-Methionine [extracellular space] => ADP [cytosol] + H+ [cytosol] + D-Methionine [cytosol] + phosphate [cytosol]
   Genes: (HMPREF9497_RS05020 or HMPREF9497_RS17435) and unknown gene and (HMPREF9497_RS15600 or HMPREF9497_RS17440 or HMPREF9497_RS05015 or WP_002362228.1)

108. L-methionine S-oxide transport via ABC system
   ATP [cytosol] + H2O [cytosol] + L-Methionine Sulfoxide [extracellular space] => ADP [cytosol] + H+ [cytosol] + L-Methionine Sulfoxide [cytosol] + phosphate [cytosol]
   Genes: (HMPREF9497_RS15600 or HMPREF9497_RS17440 or WP_002362228.1 or HMPREF9497_RS05015) and unknown gene and (HMPREF9497_RS05020 or HMPREF9497_RS17435)

109. L-methionine R-oxide transport via ABC system
   ATP [cytosol] + H2O [cytosol] + L-methionine-R-sulfoxide [extracellular space] => ADP [cytosol] + H+ [cytosol] + L-methionine-R-sulfoxide [cytosol] + phosphate [cytosol]
   Genes: (HMPREF9497_RS05020 or HMPREF9497_RS17435) and unknown gene and (HMPREF9497_RS15600 or HMPREF9497_RS17440 or WP_002362228.1 or HMPREF9497_RS05015)

110. L-methionine transport via ABC system
   ATP [cytosol] + H2O [cytosol] + L-methionine [extracellular space] => ADP [cytosol] + H+ [cytosol] + L-methionine [cytosol] + phosphate [cytosol]
   Genes: 749494.3.2387_23.peg or 749494.3.2389_25.peg or 749494.3.2712_26.peg or 749494.3.2713_27.peg or 749494.3.2714_28.peg or 749494.3.2723_25.peg or 749494.3.329_25.peg or 749494.3.586_23.peg

111. Menaquinone Secretion/ Uptake (Menaquinone 8)
   Menaquinone 8 [cytosol] <=> Menaquinone 8 [extracellular space]

112. mannitol transport via PEP:Pyr PTS
   D-Mannitol [extracellular space] + Phosphoenolpyruvate [cytosol] => D-Mannitol 1-phosphate [cytosol] + Pyruvate [cytosol]
   Genes: unknown gene and (HMPREF9497_RS14420 or HMPREF9497_RS14405) and (HMPREF9497_RS14410 or HMPREF9497_RS14430) and (HMPREF9497_RS14430 or HMPREF9497_RS14410) and HMPREF9497_RS13665

113. manganese transport via ABC system, EC 3.6.3.35
   ATP [cytosol] + H2O [cytosol] + Mn2+ [extracellular space] => ADP [cytosol] + H+ [cytosol] + Mn2+ [cytosol] + phosphate [cytosol]
   Genes: HMPREF9497_RS17470 and unknown gene and HMPREF9497_RS17465 and HMPREF9497_RS17460

114. manganese transport in via proton symport
   H+ [extracellular space] + Mn2+ [extracellular space] => H+ [cytosol] + Mn2+ [cytosol]
   Genes: HMPREF9497_RS16210 or HMPREF9497_RS12110

115. Menaquinone 7 secretion
   Menaquinone 7 [cytosol] => Menaquinone 7 [extracellular space]

116. Transport of Thf, Extracellular
   5-Methyltetrahydrofolate [cytosol] => 5-Methyltetrahydrofolate [extracellular space]

117. Nicotinic acid transport in via ABC transporter
   ATP [cytosol] + H2O [cytosol] + Nicotinate [extracellular space] => ADP [cytosol] + H+ [cytosol] + Nicotinate [cytosol] + phosphate [cytosol]
   Genes: 749494.3.993.peg

118. Sodium Proton Antiporter (H:Na Is 1:1)
   H+ [extracellular space] + Sodium [cytosol] <=> H+ [cytosol] + Sodium [extracellular space]
   Genes: (HMPREF9497_RS10675 or HMPREF9497_RS14690) or ((WP_002363118.1 or WP_002383673.1) and (HMPREF9497_RS10675 or HMPREF9497_RS14690))

119. Transport of Ammonium ion, EC 3.2.1.18
   Ammonium [extracellular space] <=> Ammonium [cytosol]

120. NMN permease
   NMN [extracellular space] => NMN [cytosol]
   Genes: 749494.3.1986_9.peg

121. O2 transport in via diffusion
   O2 [extracellular space] => O2 [cytosol]

122. Lead (Pb+2) ABC transporter
   ATP [cytosol] + H2O [cytosol] + Lead [cytosol] => ADP [cytosol] + H+ [cytosol] + Lead [extracellular space] + phosphate [cytosol]
   Genes: HMPREF9497_RS05445 or HMPREF9497_RS10185 or HMPREF9497_RS14680 or HMPREF9497_RS08085 or HMPREF9497_RS07880

123. phosphate transport via ABC system, EC 3.6.3.27
   ATP [cytosol] + H2O [cytosol] + phosphate [extracellular space] => ADP [cytosol] + H+ [cytosol] + 2 phosphate [cytosol]
   Genes: HMPREF9497_RS11550 and HMPREF9497_RS11555 and (HMPREF9497_RS11285 or HMPREF9497_RS11560) and (HMPREF9497_RS11540 or HMPREF9497_RS11545)

124. Transport of Orthophosphate, EC 3.2.1.18
   H+ [extracellular space] + phosphate [extracellular space] <=> H+ [cytosol] + phosphate [cytosol]
   Genes: HMPREF9497_RS15390

125. Pantothenate transport via ECF transporter
   ATP [cytosol] + H2O [cytosol] + (R)-Pantothenate [extracellular space] => ADP [cytosol] + H+ [cytosol] + phosphate [cytosol] + (R)-Pantothenate [cytosol]

126. Diphosphate export via proton symport
   H+ [cytosol] + Diphosphate [cytosol] => H+ [extracellular space] + Diphosphate [extracellular space]
   Genes: HMPREF9497_RS15390

127. L-proline transport via ABC system
   ATP [cytosol] + H2O [cytosol] + L-proline [extracellular space] => ADP [cytosol] + H+ [cytosol] + phosphate [cytosol] + L-proline [cytosol]
   Genes: HMPREF9497_RS13845 or HMPREF9497_RS13840

128. Putrescine-ABC transport, EC 3.6.3.31
   ATP [cytosol] + H2O [cytosol] + Putrescine [extracellular space] => ADP [cytosol] + H+ [cytosol] + phosphate [cytosol] + Putrescine [cytosol]
   Genes: (HMPREF9497_RS09190 or HMPREF9497_RS05565) and unknown gene and (HMPREF9497_RS09200 or HMPREF9497_RS05570) and unknown gene and (HMPREF9497_RS05560 or HMPREF9497_RS09195) and (HMPREF9497_RS05555 or HMPREF9497_RS09205) and unknown gene

129. Pyridoxamine transport via ECF transporter
   ATP [cytosol] + H2O [cytosol] + Pyridoxamine [extracellular space] => ADP [cytosol] + H+ [cytosol] + phosphate [cytosol] + Pyridoxamine [cytosol]

130. Pyridoxine transport via ECF transporter
   ATP [cytosol] + H2O [cytosol] + Pyridoxine [extracellular space] => ADP [cytosol] + H+ [cytosol] + phosphate [cytosol] + Pyridoxine [cytosol]

131. Pyridoxal transport via ECF transporter
   ATP [cytosol] + H2O [cytosol] + Pyridoxal [extracellular space] => ADP [cytosol] + H+ [cytosol] + phosphate [cytosol] + Pyridoxal [cytosol]

132. Ubiquinone-8 uptake via ABC transporter
   ATP [cytosol] + H2O [cytosol] + Ubiquinone-8 [extracellular space] => ADP [cytosol] + H+ [cytosol] + phosphate [cytosol] + Ubiquinone-8 [cytosol]

133. beta-glucuronidase reaction product export R406
   R406 [cytosol] => R406 [extracellular space]

134. R788 (Fostamatinib) transport in via proton symport
   H+ [extracellular space] + R788 (Fostamatinib) [extracellular space] => H+ [cytosol] + R788 (Fostamatinib) [cytosol]

135. riboflavin transport in via proton symport
   H+ [extracellular space] + Riboflavin [extracellular space] => H+ [cytosol] + Riboflavin [cytosol]
   Genes: HMPREF9497_RS10515

136. Postulated Transport Reaction
   Riboflavin [extracellular space] <=> Riboflavin [cytosol]
   Genes: 749494.3.1309.peg

137. salicin transport via PEP:Pyr PTS
   Phosphoenolpyruvate [cytosol] + Salicin [extracellular space] => Pyruvate [cytosol] + Salicin 6-phosphate [cytosol]
   Genes: HMPREF9497_RS13665 and (HMPREF9497_RS10825 or HMPREF9497_RS05325 or HMPREF9497_RS14815) and (HMPREF9497_RS14815 or HMPREF9497_RS05325 or HMPREF9497_RS10825) and (HMPREF9497_RS14815 or HMPREF9497_RS05325 or HMPREF9497_RS10825) and unknown gene

138. D sorbitol transport via PEPPyr PTS
   Phosphoenolpyruvate [cytosol] + D-glucitol [extracellular space] => Pyruvate [cytosol] + D-Sorbitol 6-phosphate [cytosol]
   Genes: HMPREF9497_RS07160 and HMPREF9497_RS07165 and unknown gene and HMPREF9497_RS13665 and HMPREF9497_RS07170

139. L-serine reversible transport via proton symport
   H+ [extracellular space] + L-serine [extracellular space] <=> H+ [cytosol] + L-serine [cytosol]

140. sulfate transport in via proton symport
   H+ [extracellular space] + sulfate [extracellular space] <=> H+ [cytosol] + sulfate [cytosol]
   Genes: WP_002355804.1 or HMPREF9497_RS03870 or HMPREF9497_RS08305

141. spermidine transport via ABC system, EC 3.6.3.31
   ATP [cytosol] + H2O [cytosol] + Spermidine [extracellular space] => ADP [cytosol] + H+ [cytosol] + phosphate [cytosol] + Spermidine [cytosol]
   Genes: (HMPREF9497_RS05560 or HMPREF9497_RS09195) and unknown gene and (HMPREF9497_RS09200 or HMPREF9497_RS05570) and (HMPREF9497_RS09190 or HMPREF9497_RS05565) and unknown genes and (HMPREF9497_RS05555 or HMPREF9497_RS09205)

142. succinate transport via proton symport
   H+ [extracellular space] + Succinate [extracellular space] <=> H+ [cytosol] + Succinate [cytosol]

143. sucrose transport via PEP:Pyr PTS, EC 2.7.1.69
   Phosphoenolpyruvate [cytosol] + Sucrose [extracellular space] => Pyruvate [cytosol] + Sucrose 6-phosphate [cytosol]
   Genes: HMPREF9497_RS13665 and (HMPREF9497_RS10795 or HMPREF9497_RS15355 or HMPREF9497_RS06770) and (HMPREF9497_RS06770 or HMPREF9497_RS15355 or HMPREF9497_RS10795) and unknown gene

144. Tetrahydrofolate secretion
   5,6,7,8-Tetrahydrofolate [cytosol] => 5,6,7,8-Tetrahydrofolate [extracellular space]

145. thiamine transport via ABC system
   ATP [cytosol] + H2O [cytosol] + Thiamin [extracellular space] => ADP [cytosol] + H+ [cytosol] + phosphate [cytosol] + Thiamin [cytosol]
   Genes: 749494.3.151.peg

146. Thiamine Transport in via Proton Antiport
   H+ [cytosol] + Thiamin [extracellular space] <=> H+ [extracellular space] + Thiamin [cytosol]
   Genes: HMPREF9497_RS13450

147. L-threonine reversible transport via proton symport
   H+ [extracellular space] + L-threonine [extracellular space] <=> H+ [cytosol] + L-threonine [cytosol]

148. Trimethylamine N-oxide transport via proton symport, reversible
   H+ [extracellular space] + Trimethylamine N-oxide [extracellular space] <=> H+ [cytosol] + Trimethylamine N-oxide [cytosol]

149. Trimethylamine transport via proton symport, reversible
   H+ [extracellular space] + trimethylamine [extracellular space] <=> H+ [cytosol] + trimethylamine [cytosol]

150. trehalose transport via PEP:Pyr PTS, EC 2.7.1.69
   Phosphoenolpyruvate [cytosol] + Trehalose [extracellular space] => Pyruvate [cytosol] + alpha,alpha-Trehalose 6-phosphate [cytosol]
   Genes: HMPREF9497_RS13665 and (HMPREF9497_RS12265 or HMPREF9497_RS16960) and (HMPREF9497_RS16960 or HMPREF9497_RS12265) and unknown gene

151. L-tryptophan reversible transport via proton symport
   H+ [extracellular space] + L-tryptophan [extracellular space] <=> H+ [cytosol] + L-tryptophan [cytosol]

152. Tyramine transport in via proton symport reversible
   H+ [extracellular space] + Tyramine [extracellular space] <=> H+ [cytosol] + Tyramine [cytosol]

153. L-tyrosine reversible transport via proton symport
   H+ [extracellular space] + L-tyrosine [extracellular space] <=> H+ [cytosol] + L-tyrosine [cytosol]
   Genes: 749494.3.2092.peg

154. uracil transport in via proton symport
   H+ [extracellular space] + uracil [extracellular space] => H+ [cytosol] + uracil [cytosol]
   Genes: HMPREF9497_RS13450 or (HMPREF9497_RS11360 or WP_002357410.1)

155. L-valine reversible transport via proton symport
   H+ [extracellular space] + L-valine [extracellular space] <=> H+ [cytosol] + L-valine [cytosol]
   Genes: HMPREF9497_RS12715

156. L-Valine Transport in via Sodium Symport
   Sodium [extracellular space] + L-valine [extracellular space] => Sodium [cytosol] + L-valine [cytosol]
   Genes: 749494.3.1830_27.peg

157. xanthine transport in via proton symport
   H+ [extracellular space] + Xanthine [extracellular space] => H+ [cytosol] + Xanthine [cytosol]
   Genes: 749494.3.2278.peg

158. zinc transport via ABC system, EC 3.6.3.5
   ATP [cytosol] + H2O [cytosol] + Zinc [extracellular space] => ADP [cytosol] + H+ [cytosol] + phosphate [cytosol] + Zinc [cytosol]
   Genes: HMPREF9497_RS03560 and HMPREF9497_RS03565 and HMPREF9497_RS03555

159. Major Facilitator (Mfs) Tcdb:2.A.18.6.3
   L-glutamate [extracellular space] + Sodium [extracellular space] => L-glutamate [cytosol] + Sodium [cytosol]
   Genes: HMPREF9497_RS14520

160. Major Facilitator(MFS) TCDB:2.A.1.14.6
   Chloride [extracellular space] <=> Chloride [cytosol]

161. 7-Aminoclonazepam transport, reversible, hypothetical reaction
   7-Aminoclonazepam [extracellular space] <=> 7-Aminoclonazepam [cytosol]

162. 7-Amino Nitrozepam transport, reversible, hypothetical reaction
   7-Amino Nitrozepam [extracellular space] <=> 7-Amino Nitrozepam [cytosol]

163. Chloramphenicol transport, reversible, hypothetical reaction
   Chloramphenicol [extracellular space] <=> Chloramphenicol [cytosol]

164. Clonazepam transport, reversible, hypothetical reaction
   Clonazepam [extracellular space] <=> Clonazepam [cytosol]

165. Nitrosochloramphenicol transport, reversible, hypothetical reaction
   Nitrosochloramphenicol [extracellular space] <=> Nitrosochloramphenicol [cytosol]

166. Nitrazepam transport, reversible, hypothetical reaction
   Nitrazepam, Benzalin, Neozepam [extracellular space] <=> Nitrazepam, Benzalin, Neozepam [cytosol]

167. Copper transport via ABC system, EC 3.6.3.4
   ATP [cytosol] + Cu2+ [extracellular space] + H2O [cytosol] => ADP [cytosol] + Cu2+ [cytosol] + H+ [cytosol] + phosphate [cytosol]
   Genes: WP_002364734.1 or HMPREF9497_RS07880 or HMPREF9497_RS05445 or HMPREF9497_RS10185 or HMPREF9497_RS08085 or HMPREF9497_RS14680 or WP_002394680.1

168. Copper export via ATPase, EC 3.6.3, 3.6.3.4
   ATP [cytosol] + Cu2+ [cytosol] + H2O [cytosol] => ADP [cytosol] + Cu2+ [extracellular space] + H+ [cytosol] + phosphate [cytosol]
   Genes: WP_002364734.1 or HMPREF9497_RS07880 or HMPREF9497_RS10185 or HMPREF9497_RS05445 or HMPREF9497_RS14680 or WP_002394680.1 or HMPREF9497_RS08085

169. potassium transport via uniport reversible (facilitated diffusion)
   potassium [extracellular space] <=> potassium [cytosol]

170. potassium proton antiporter irreversible
   H+ [extracellular space] + potassium [cytosol] => H+ [cytosol] + potassium [extracellular space]
   Genes: HMPREF9497_RS14695 or HMPREF9497_RS04585

171. ammonium transport out via K+ antiport
   potassium [cytosol] + Ammonium [extracellular space] => potassium [extracellular space] + Ammonium [cytosol]
   Genes: HMPREF9497_RS17255

172. magnesium transport via ABC system, EC 3.6.3.2
   ATP [cytosol] + H2O [cytosol] + magnesium [extracellular space] => ADP [cytosol] + H+ [cytosol] + magnesium [cytosol] + phosphate [cytosol]

173. magnesium transport in/out via permease (no H+)
   magnesium [cytosol] <=> magnesium [extracellular space]
   Genes: HMPREF9497_RS08650

174. D-ribose transport out via ABC system
   ATP [cytosol] + H2O [cytosol] + D-ribose [cytosol] => ADP [cytosol] + H+ [cytosol] + phosphate [cytosol] + D-ribose [extracellular space]
   Genes: unknown gene and HMPREF9497_RS04730 and unknown genes

175. D-ribose transport via ABC system, EC 3.6.3.17
   ATP [cytosol] + H2O [cytosol] + D-ribose [extracellular space] => ADP [cytosol] + H+ [cytosol] + phosphate [cytosol] + D-ribose [cytosol]
   Genes: unknown genes and HMPREF9497_RS04730 and unknown gene) or HMPREF9497_RS04725